Path2Models BMID000000142017: Methane metabolism
Organism: Clostridium kluyveri (strain ATCC 8527 / DSM 555 / NCIMB 10680)
23 reactions and 60 genes.
The model assigns no subsystems; reactions are grouped by the KEGG pathway of their KEGG reaction, so a group may be only a fragment of its pathway. Arrows are two-way because the pipeline did not curate directions.

1. D-fructose-1,6-bisphosphate D-glyceraldehyde-3-phosphate-lyase (glycerone-phosphate-forming), EC 4.1.2.13
   D-fructofuranose 1,6-bisphosphate(4-) <=> D-glyceraldehyde 3-phosphate + glycerone phosphate  (intracellular)
   Genes: CKL_3599 or MetaCyc_GJF1_3592_MONOMER

2. ATP:glycerone phosphotransferase, EC 2.7.1.29
   H(+) + ADP + glycerone phosphate <=> ATP + glycerone  (intracellular)
   Genes: CKL_0697 or MetaCyc_GJF1_697_MONOMER

3. ATP:D-fructose-6-phosphate 1-phosphotransferase, EC 2.7.1.11
   H(+) + D-fructofuranose 1,6-bisphosphate(4-) + ADP <=> ATP + beta-D-fructofuranose 6-phosphate(2-)  (intracellular)
   Genes: CKL_3559 or CKL_0799 or MetaCyc_GJF1_3552_MONOMER

4. D-Fructose-1,6-bisphosphate 1-phosphohydrolase, EC 3.1.3.11
   H2O + D-fructofuranose 1,6-bisphosphate(4-) <=> beta-D-fructofuranose 6-phosphate(2-) + phosphate  (intracellular)
   Genes: CKL_0799 or CKL_3559 or MetaCyc_GJF1_799_MONOMER

5. acetyl-CoA:phosphate acetyltransferase, EC 2.3.1.8
   CoA + acetyl phosphate(2-) <=> acetyl-CoA(4-) + phosphate  (intracellular)
   Genes: CKL_0846 or CKL_1390 or MetaCyc_GJF1_1390_MONOMER

6. pyruvate:ferredoxin 2-oxidoreductase (CoA-acetylating), EC 1.2.7.-, 1.2.7.1
   H(+) + CO(2) + reduced ferredoxin + acetyl-CoA(4-) <=> CoA + oxidized ferredoxin + pyruvate  (intracellular)
   Genes: CKL_2996 or CKL_2997 or CKL_2998 or CKL_2999 or CKL_2138 or CKL_3337 or CKL_0323 or CKL_1107 or CKL_1769 or CKL_2268 or CKL_2269 or CKL_2270 or CKL_2271 or CKL_3002 or MetaCyc_GJF1_2131_MONOMER or MetaCyc_GJF1_2992_MONOMER

7. carbon-monoxide,water:ferredoxin oxidoreductase, EC 1.2.7.4
   CO(2) + reduced ferredoxin <=> oxidized ferredoxin + H2O + carbon monoxide(1+)  (intracellular)
   Genes: CKL_2148

8. carbon monoxide dehydrogenase/acetyl-CoA synthase (CODH/ACS), EC 1.2.7.4, 1.2.99.2, 2.1.1.245, 2.3.1.-, 2.3.1.169
   H(+) + acetyl-CoA(4-) + 5,6,7,8-tetrahydromethanopterin(3-) <=> CoA + 5-methyl-5,6,7,8-tetrahydromethanopterin + carbon monoxide(1+)  (intracellular)
   Genes: CKL_2148

9. ATP:pyruvate,water phosphotransferase, EC 2.7.9.2
   H2O + pyruvate + ATP <=> 2 H(+) + AMP + phosphoenolpyruvate + phosphate  (intracellular)
   Genes: CKL_0066 or CKL_1654 or CKL_3749 or CKL_3558 or MetaCyc_GJF1_1654_MONOMER or MetaCyc_GJF1_2563_MONOMER or MetaCyc_GJF1_2564_MONOMER or MetaCyc_GJF1_3742_MONOMER or MetaCyc_GJF1_66_MONOMER

10. 2-phospho-D-glycerate hydro-lyase (phosphoenolpyruvate-forming), EC 4.2.1.11
   H2O + phosphoenolpyruvate <=> 2-phospho-D-glycerate  (intracellular)
   Genes: CKL_3378 or MetaCyc_GJF1_3371_MONOMER

11. 2-Phospho-D-glycerate 2,3-phosphomutase, EC 5.4.2.1, 5.4.2.4
   3-phospho-D-glycerate <=> 2-phospho-D-glycerate  (intracellular)
   Genes: CKL_0191 or CKL_1687 or CKL_3379 or MetaCyc_GJF1_1687_MONOMER or MetaCyc_GJF1_1688_MONOMER or MetaCyc_GJF1_3372_MONOMER

12. phosphate:oxaloacetate carboxy-lyase (adding phosphate;phosphoenolpyruvate-forming), EC 4.1.1.31
   H(+) + oxaloacetate + phosphate <=> CO(2) + H2O + phosphoenolpyruvate  (intracellular)
   Genes: CKL_2699

13. Formate:NAD+ oxidoreductase, EC 1.2.1.2
   formate + NAD(+) <=> NADH(2-) + CO(2)  (intracellular)

14. 3-Phospho-D-glycerate:NAD+ 2-oxidoreductase, EC 1.1.1.95
   H(+) + NADH(2-) + 3-phospho-hydroxypyruvate <=> 3-phospho-D-glycerate + NAD(+)  (intracellular)
   Genes: CKL_0436 or CKL_2063 or CKL_3816 or MetaCyc_GJF1_3809_MONOMER

15. (S)-malate:NAD+ oxidoreductase, EC 1.1.1.299, 1.1.1.37, 1.1.1.38
   H(+) + NADH(2-) + oxaloacetate <=> NAD(+) + (S)-malate  (intracellular)
   Genes: MetaCyc_GJF1_1381_MONOMER

16. Acetate:CoA ligase (AMP-forming), EC 6.2.1.1
   diphosphate(3-) + AMP + acetyl-CoA(4-) <=> CoA + acetate + ATP  (intracellular)
   Genes: MetaCyc_GJF1_1525_MONOMER

17. ATP:acetate phosphotransferase, EC 2.7.2.1, 2.7.2.15
   acetyl phosphate(2-) + ADP <=> acetate + ATP  (intracellular)
   Genes: CKL_1391 or MetaCyc_GJF1_1391_MONOMER

18. (R)-2-phospho-3-sulfolactate phosphohydrolase, EC 3.1.3.71
   (2R)-2-O-phosphonato-3-sulfonatolactate(4-) + H2O <=> (R)-3-sulfolactate + phosphate  (intracellular)
   Genes: CKL_0138 or MetaCyc_GJF1_138_MONOMER

19. O-phospho-L-serine phosphohydrolase, EC 3.1.3.2, 3.1.3.26, 3.1.3.3, 3.1.3.8
   H2O + O-phospho-L-serine <=> L-serine + phosphate  (intracellular)

20. 5,10-Methylenetetrahydrofolate:glycine hydroxymethyltransferase, EC 2.1.2.1
   (6R)-5,10-methylenetetrahydrofolate + H2O + glycine <=> L-serine + (6S)-5,6,7,8-tetrahydrofolate  (intracellular)
   Genes: CKL_1284 or CKL_1774 or MetaCyc_GJF1_1284_MONOMER

21. 5,10-methylenetetrahydromethanopterin:glycine hydroxymethyltransferase, EC 2.1.2.-, 2.1.2.1
   H2O + glycine + 5,10-methylenetetrahydromethanopterin(3-) <=> L-serine + 5,6,7,8-tetrahydromethanopterin(3-)  (intracellular)
   Genes: CKL_1284

22. L-Serine:glyoxylate aminotransferase, EC 2.6.1.45
   L-serine + glyoxylate <=> glycine + 3-hydroxypyruvate  (intracellular)
   Genes: CKL_1284

23. 3-Phosphoserine:2-oxoglutarate aminotransferase, EC 2.6.1.52
   2-oxoglutarate + O-phospho-L-serine <=> 3-phospho-hydroxypyruvate + L-glutamate  (intracellular)
   Genes: MetaCyc_GJF1_3810_MONOMER